EMBL GEMs Parabacteroides distasonis ATCC 8503: Threonine and Lysine Metabolism
Organism: Parabacteroides distasonis ATCC 8503
13 reactions and 12 genes.
The model file names no subsystems; reactions are grouped by the subsystem or pathway that their identifiers have in BiGG, VMH, KEGG or MetaCyc, so a group may be only a fragment of its pathway.

- L-Aspartate + ATP <=> 4-Phospho-L-aspartate + ADP in the cytosol. Aspartate kinase (EC 2.7.2.4), encoded by thrA or WP_008779450.1.
- L-Aspartate 4-semialdehyde + NADP+ + Phosphate <=> 4-Phospho-L-aspartate + H+ + NADPH in the cytosol. Aspartate-semialdehyde dehydrogenase (EC 1.2.1.11), encoded by FQN59_RS09000.
- L-Allo-threonine + NADP+ <=> L-2-Amino-3-oxobutanoate + H+ + NADPH in the cytosol. L-allo-threonine dehydrogenase (EC 1.1.1.381), encoded by WP_008779879.1.
- L-Homoserine + NADP+ <=> L-Aspartate 4-semialdehyde + H+ + NADPH in the cytosol. Homoserine dehydrogenase (NADPH) (EC 1.1.1.3), encoded by thrA.
- L-Aspartate 4-semialdehyde + Pyruvate => 2,3-Dihydrodipicolinate + H+ + 2 H2O in the cytosol. Dihydrodipicolinate synthase, encoded by dapA.
- 2,3-Dihydrodipicolinate + H+ + NADPH => NADP+ + 2,3,4,5-Tetrahydrodipicolinate in the cytosol. Dihydrodipicolinate reductase (NADPH) (EC 1.3.1.26), encoded by WP_011967027.1.
- H2O + Succinyl-CoA + 2,3,4,5-Tetrahydrodipicolinate => CoA + N-Succinyl-2-L-amino-6-oxoheptanedioate in the cytosol. Tetrahydrodipicolinate succinylase (EC 2.3.1.117), encoded by WP_005855142.1.
- 2-Oxoglutarate + N-Succinyl-LL-2,6-diaminoheptanedioate <=> L-Glutamate + N-Succinyl-2-L-amino-6-oxoheptanedioate in the cytosol. Succinyldiaminopimelate transaminase (EC 2.6.1.17), encoded by WP_011966428.1.
- ATP + L-Homoserine => ADP + H+ + O-Phospho-L-homoserine in the cytosol. Homoserine kinase (EC 2.7.1.39), no gene assigned.
- H2O + O-Phospho-L-homoserine => Phosphate + L-Threonine in the cytosol. Threonine synthase (EC 4.2.3.1), encoded by WP_011965940.1.
- H2O + N-Succinyl-LL-2,6-diaminoheptanedioate => LL-2,6-Diaminoheptanedioate + Succinate in the cytosol. Succinyl-diaminopimelate desuccinylase (EC 3.5.1.18), no gene assigned.
- LL-2,6-Diaminoheptanedioate <=> Meso-2,6-Diaminoheptanedioate in the cytosol. Diaminopimelate epimerase (EC 5.1.1.7), encoded by WP_011965968.1.
- Meso-2,6-Diaminoheptanedioate + H+ => CO2 + L-Lysine in the cytosol. Diaminopimelate decarboxylase (EC 4.1.1.20), encoded by WP_008780094.1 or WP_012056201.1.

Genes: FQN59_RS09000, thrA, WP_008779450.1, WP_008779879.1, WP_008780094.1, WP_012056201.1, WP_011965968.1, WP_011967027.1, dapA, WP_011966428.1, WP_005855142.1, WP_011965940.1